One subsystem of 1528099.0 (lanl/friendlyNets), a genome-scale metabolic model of Lawsonella clevelandensis: 13 reactions and 9 genes.
The model file names no subsystems; reactions are grouped by the subsystem or pathway that their identifiers have in BiGG, VMH, KEGG or MetaCyc, so a group may be only a fragment of its pathway.

1. N-Succinyl-L-2,6-diaminoheptanedioate:2-oxoglutarate amino-transferase, EC 2.6.1.17
   N-Succinyl-L-2,6-diaminopimelate + 2-Oxoglutarate <=> N-Succinyl-L-2-amino-6-oxopimelate + L-Glutamate  (cytosol)
   Genes: VHN99970.1

2. N-Succinyl-LL-2,6-diaminoheptanedioate amidohydrolase, EC 3.5.1.18
   H2O + N-Succinyl-L-2,6-diaminopimelate <=> Succinate + LL-2,6-Diaminopimelate  (cytosol)
   Genes: VHN99967.1

3. LL-2,6-Diaminoheptanedioate 2-epimerase, EC 5.1.1.7
   LL-2,6-Diaminopimelate <=> meso-2,6-Diaminopimelate  (cytosol)
   Genes: VHN99730.1

4. meso-2,6-diaminoheptanedioate:NADP+ oxidoreductase (deaminating), EC 1.4.1.16
   H2O + NADP + meso-2,6-Diaminopimelate <=> L-2-Amino-6-oxopimelate + NADPH + NH3 + H+  (cytosol)
   Genes: VHO00027.1

5. rxn03012, EC 3.5.99.-
   L-2-Amino-6-oxopimelate => H2O + H+ + tetrahydrodipicolinate  (cytosol)

6. Succinyl-CoA:2,3,4,5-tetrahydropyridine-2,6-dicarboxylate N-succinyltransferase, EC 2.3.1.117
   tetrahydrodipicolinate + H2O + Succinyl-CoA => CoA + N-Succinyl-L-2-amino-6-oxopimelate  (cytosol)
   Genes: VHN99968.1

7. 2,3,4,5-Tetrahydrodipicolinate:NADP+ oxidoreductase, EC 1.3.1.26
   NADP + tetrahydrodipicolinate <=> NADPH + H+ + Dihydrodipicolinate  (cytosol)
   Genes: VHN99774.1

8. 2,3,4,5-tetrahydrodipicolinate:NADP+ 4-oxidoreductase
   H2O + NADP + tetrahydrodipicolinate <=> NADPH + H+ + (2S,4S)-4-Hydroxy-2,3,4,5-tetrahydrodipicolinate  (cytosol)
   Genes: VHN99774.1

9. L-aspartate-4-semialdehyde hydro-lyase [adding pyruvate and cyclizing; (2S,4S)-4-hydroxy-2,3,4,5-tetrahydrodipicolinate-forming], EC 4.3.3.7
   Pyruvate + L-Aspartate4-semialdehyde <=> (2S,4S)-4-Hydroxy-2,3,4,5-tetrahydrodipicolinate + H2O + H+  (cytosol)
   Genes: VHN99770.1

10. 2,3,4,5-tetrahydrodipicolinate:NAD+ 4-oxidoreductase, EC 1.17.1.8
   H2O + NAD + tetrahydrodipicolinate <=> NADH + H+ + (2S,4S)-4-Hydroxy-2,3,4,5-tetrahydrodipicolinate  (cytosol)
   Genes: VHN99774.1

11. meso-2,6-diaminoheptanedioate carboxy-lyase (L-lysine-forming), EC 4.1.1.20
   H+ + meso-2,6-Diaminopimelate => CO2 + L-Lysine  (cytosol)
   Genes: VHN99922.1

12. UDP-N-acetylmuramoyl-L-alanyl-D-glutamate:(L)-meso-2,6-diaminoheptanedioate gamma-ligase (ADP-forming), EC 6.3.2.13
   ATP + meso-2,6-Diaminopimelate + UDP-N-acetylmuramoyl-L-alanyl-D-glutamate => ADP + Phosphate + H+ + UDP-N-acetylmuramoyl-L-alanyl-D-gamma-glutamyl-meso-2-6-diaminopimelate  (cytosol)

13. UDP-N-acetylmuramoyl-L-alanyl-D-glutamyl-meso-2,6-diaminoheptanedioate:D-alanyl-D-alanine ligase(ADP-forming), EC 6.3.2.10, 6.3.2.15
   UDP-N-acetylmuramoyl-L-alanyl-D-gamma-glutamyl-meso-2-6-diaminopimelate + ATP + Ala-Ala => ADP + Phosphate + H+ + UDP-N-acetylmuramoyl-L-alanyl-D-glutamyl-6-carboxy-L-lysyl-D-alanyl- D-alanine  (cytosol)
   Genes: VHO01631.1

Genes: VHN99730.1, VHO00027.1, VHN99922.1, VHN99970.1, VHO01631.1, VHN99968.1, VHN99774.1, VHN99967.1, VHN99770.1

Subsystem: Lysine biosynthesis